A KEGG organism pathway
Organism: Companilactobacillus ginsenosidimutans (Prokaryotes > Bacteria > Bacilli > Companilactobacillus)
Genes are placed on KEGG's reference pathway by orthology. The organism may not use every step.

Reactions
* Hydrogen sulfide => L-Cysteine. O-Acetyl-L-serine + Hydrogen sulfide <=> L-Cysteine + Acetate (R00897, EC 2.5.1.47). Catalysed by cysteine synthase: ABM34_10170, ABM34_11760.

Other genes on the map
* ABM34_03090: Crp/Fnr family transcriptional regulator [K16937; EC 1.8.5.2]

The pathway described above: Sulfur cycle - Companilactobacillus ginsenosidimutans
KEGG pathway lgn01320
Class: Pathway map

Sulfur is one of the six most common chemical elements CHNOPS that constitute living organisms. This map shows a biogeochemical cycle of sulfur compounds and how different microorganisms are responsible for chemical transformations under different environments including atmospheric, hydrospheric and lithospheric environments. Details of chemical reactions and responsible enzymes are shown in map00920 for Sulfur metabolism. Here chemical transformations are represented by KEGG modules, including sulfur reduction from elemental sulfur to hydrogen sulfide by sulfur-reducing bacteria and archaea, sulfide oxidation from hydrogen sulfide to elemental sulfur by sulfur-oxidizing phototrophs, sulfur oxidataion from thiosulfate to sulfate by sulfur-oxidizing chemotrophs, dissimilatory sulfate reduction by sulfate-reducing bacteria and archaea, and assimilatory sulfate reduction by both prokaryotes and eukaryotes excluding animals.

Modules complete in this genome
* Cysteine biosynthesis, serine => cysteine (M00021)
